# De Novo Triacylglycerol Biosynthesis TG(22:0/20:0/i-13:0) (SMP0036196, PW037098)

Organism: Homo sapiens
Category: Metabolic

## Reactions
1. NADH + Dihydroxyacetone phosphate + Hydrogen Ion => NAD + Glycerol 3-phosphate; enzyme: Glycerol-3-phosphate dehydrogenase [NAD(+)], cytoplasmic (GPD1)
2. Docosanoyl-CoA + Glycerol 3-phosphate => Coenzyme A + LPA(22:0/0:0); enzyme: Glycerol-3-phosphate acyltransferase 1, mitochondrial (GPAM)
3. Eicosanoyl-CoA + LPA(22:0/0:0) => Coenzyme A + PA(22:0/20:0); enzyme: 1-acyl-sn-glycerol-3-phosphate acyltransferase alpha (AGPAT1)
4. Water + PA(22:0/20:0) => DG(22:0/20:0/0:0) + Phosphate; enzyme: Phosphatidate phosphatase LPIN1 (LPIN1)
5. DG(22:0/20:0/0:0) + Isotridecanoyl-CoA => Coenzyme A + TG(22:0/20:0/i-13:0); enzyme: Diacylglycerol O-acyltransferase 1 (DGAT1)

## Linked pathways
Glycolysis via Dihydroxyacetone phosphate

## Proteins
Glycerol-3-phosphate acyltransferase 1, mitochondrial (GPAM, Q9HCL2); Glycerol-3-phosphate dehydrogenase [NAD(+)], cytoplasmic (GPD1, P21695); 1-acyl-sn-glycerol-3-phosphate acyltransferase alpha (AGPAT1, Q99943); Diacylglycerol O-acyltransferase 1 (DGAT1, O75907); Phosphatidate phosphatase LPIN1 (LPIN1, Q14693)

## Metabolites
Coenzyme A; DG(22:0/20:0/0:0); Dihydroxyacetone phosphate; Docosanoyl-CoA; Eicosanoyl-CoA; Glycerol 3-phosphate; Hydrogen Ion; Isotridecanoyl-CoA; LPA(22:0/0:0); NAD; NADH; PA(22:0/20:0); Phosphate; TG(22:0/20:0/i-13:0); Water

## Summary
A triglyceride (TG, triacylglycerol, TAG, or triacylglyceride) is an ester derived from glycerol and three fatty acids. Triglycerides are the main constituents of body fat in humans and other animals, as well as vegetable fat. They are also present in the blood to enable the bidirectional transference of adipose fat and blood glucose from the liver, and are a major component of human skin oils. (Wikipedia) De novo biosynthesis of triglycerides is also known as the phosphatidic acid pathway, and it is mainly associated with the liver and adipose tissue. All membrane-localized enzymes are coloured dark green in the image. First, dihydroxyacetone phosphate (or glycerone phosphate) from glycolysis is used by the cytosolic enzyme glycerol-3-phosphate dehydrogenase [NAD(+)] to synthesize sn-glycerol 3-phosphate. Second, the mitochondrial outer membrane enzyme glycerol-3-phosphate acyltransferase esterifies an acyl-group to the sn-1 position of sn-glycerol 3-phosphate to form 1-acyl-sn-glycerol 3-phosphate (lysophosphatidic acid or LPA). The next three steps are localized to the endoplasmic reticulum membrane. The enzyme 1-acyl-sn-glycerol-3-phosphate acyltransferase converts LPA into phosphatidic acid (1,2-diacyl-sn-glycerol 3-phosphate) by esterifying an acyl-group to the sn-2 position of the glycerol backbone. Next, magnesium-dependent phosphatidate phosphatase catalyzes the conversion of phosphatidic acid into diacylglycerol. Last, the enzyme diacylglycerol O-acyltransferase synthesizes triacylglycerol from diacylglycerol and a fatty acyl-CoA.

## References
PMID 18238778, PMID 21873652, PMID 16214399, PMID 8944226, PMID 24549054, PMID 7772607, PMID 14702039, PMID 17974005